factor 430 biosynthesis in an organism or community that the file does not name
Subsystem of Generated by homology with MetaCyc database (JunGeng/Microbiota-D3), a genome-scale metabolic model of an organism or community that the file does not name. It holds 3 reactions and 1 gene.

1. uroporphyrinogen-III C-methyltransferase;uroporphyrin-III (C2)-methyltransferase;S-adenosyl-L-methionine:uroporphyrinogen-III C-methyltransferase;uroporphyrinogen-III (C2)-methyltransferase
   S-Adenosyl-L-methionine + uroporphyrinogen-III -> S-adenosyl-L-homocysteine + precorrin-1 + H+  (system)
   Genes: WP_004462347.1
   Rhea 19090; KEGG R07237

2. uroporphyrinogen-III (C7)-methyltransferase;uroporphyrin-III (C7)-methyltransferase;precorrin-1 C-methyltransferase;S-adenosyl-L-methionine:precorrin-1 C-methyltransferase
   precorrin-1 + S-Adenosyl-L-methionine -> S-adenosyl-L-homocysteine + precorrin-2  (system)
   Genes: WP_004462347.1
   Rhea 21973; KEGG R07238

3. precorrin-2 dehydrogenase, EC 1.3.1.76
   precorrin-2 + NAD+ -> NADH + 2 H+ + sirohydrochlorin  (system)
   Genes: WP_004462347.1
   Rhea 15613; KEGG R03947